Path2Models BMID000000140243: Glycerolipid metabolism
Organism: Legionella longbeachae serogroup 1 (strain NSW150)
7 reactions and 11 genes.
The model assigns no subsystems; reactions are grouped by the KEGG pathway of their KEGG reaction, so a group may be only a fragment of its pathway. Arrows are two-way because the pipeline did not curate directions.

1. D-Glyceraldehyde:NAD+ oxidoreductase (MNXR2740_i), EC 1.2.1.3
   H2O + D-glyceraldehyde + NAD(+) <-> 2 H(+) + NADH(2-) + D-glycerate  (intracellular)
   Genes: amaB [LLO_2332] or LLO_RS12620 [LLO_2488] or MetaCyc_GJAR_1190_MONOMER or MetaCyc_GJAR_2673_MONOMER
   KEGG R01752

2. acyl-CoA:1-acyl-sn-glycerol-3-phosphate 2-O-acyltransferase (MNXR7806_i), EC 2.3.1.51
   a 1,2-diacylglycerol-3-phosphate + CoA <-> 1-acyl-sn-glycerol 3-phosphate + acyl-CoA  (intracellular)
   Genes: LLO_RS02135 [LLO_0414]
   KEGG R02241

3. acyl-CoA:sn-glycerol-3-phosphate 1-O-acyltransferase (MNXR6027_i), EC 2.3.1.15
   CoA + 1-acyl-sn-glycerol 3-phosphate <-> acyl-CoA + sn-glycerol 3-phosphate(2-)  (intracellular)
   Genes: plsX [LLO_1480] or plsY [LLO_2853]
   KEGG R00851

4. ATP:glycerol 3-phosphotransferase (MNXR2771_i), EC 2.7.1.30
   H(+) + sn-glycerol 3-phosphate(2-) + ADP <-> ATP + alditol  (intracellular)
   Genes: glpK [LLO_1500] or MetaCyc_GJAR_1608_MONOMER
   KEGG R00847

5. sn-glycerol-3-phosphate phosphohydrolase (MNXR2452_i), EC 3.1.3.21
   H2O + sn-glycerol 3-phosphate(2-) <-> alditol + phosphate  (intracellular)
   Genes: glpK [LLO_1500]
   KEGG R00841

6. ATP:1,2-diacylglycerol 3-phosphotransferase (MNXR1417_i), EC 2.7.1.107
   H(+) + a 1,2-diacylglycerol-3-phosphate + ADP <-> ATP + 1,2-diacyl-sn-glycerol  (intracellular)
   Genes: LLO_RS15385 [LLO_3044] or MetaCyc_GJAR_3276_MONOMER
   KEGG R02240

7. 1,2-diacyl-sn-glycerol 3-phosphate phosphohydrolase (MNXR4097_i), EC 3.1.3.4, 3.1.3.81
   1,2-diacyl-sn-glycerol + phosphate <-> a 1,2-diacylglycerol-3-phosphate + H2O  (intracellular)
   Genes: LLO_RS15385 [LLO_3044]
   KEGG R02239

Genes: LLO_RS02135, plsX, plsY, glpK, MetaCyc_GJAR_1608_MONOMER, amaB, LLO_RS12620, MetaCyc_GJAR_1190_MONOMER, MetaCyc_GJAR_2673_MONOMER, LLO_RS15385, MetaCyc_GJAR_3276_MONOMER